A KEGG organism pathway
Organism: Salinimonas iocasae (Prokaryotes > Bacteria > other Gammaproteobacteria > Salinimonas) (part 8 of 8)
Derived from the reference map by orthology, which does not show that the pathway is active here.

Further reactions:
  sn-Glycerol 3-phosphate <=> Glycerone phosphate. sn-Glycerol 3-phosphate + NADP+ <=> Glycerone phosphate + NADPH + H+ (R00844, EC 1.1.1.94). Catalysed by glycerol-3-phosphate dehydrogenase (NAD(P)+): gpsA.
  sn-Glycerol 3-phosphate <=> Glycerol. ATP + Glycerol <=> ADP + sn-Glycerol 3-phosphate (R00847, EC 2.7.1.30). Catalysed by glycerol kinase: glpK (FBQ74_06690).
  sn-Glycerol 3-phosphate <=> 1-Acyl-sn-glycerol 3-phosphate. Acyl phosphate + sn-Glycerol 3-phosphate <=> 1-Acyl-sn-glycerol 3-phosphate + Orthophosphate (R12241, EC 2.3.1.275). Catalysed by acyl phosphate:glycerol-3-phosphate acyltransferase: plsY (FBQ74_14270).
  1-Organyl-2-lyso-sn-glycero-3-phosphocholine <=> 1-Radyl-2-acyl-sn-glycero-3-phosphocholine. 1-Radyl-2-acyl-sn-glycero-3-phosphocholine + H2O <=> 1-Organyl-2-lyso-sn-glycero-3-phosphocholine + Carboxylate (R07387, EC 3.1.1.4). Catalysed by phospholipase A1/A2: FBQ74_05545.
  1,2-Diacyl-sn-glycerol <=> Phosphatidate. ATP + 1,2-Diacyl-sn-glycerol <=> ADP + Phosphatidate (R02240, EC 2.7.1.107). Catalysed by diacylglycerol kinase (ATP): FBQ74_08140, FBQ74_17990; diacylglycerol kinase (ATP): FBQ74_08995.
  N-Acetyl-D-glucosamine 6-phosphate <=> D-Glucosamine 6-phosphate. N-Acetyl-D-glucosamine 6-phosphate + H2O <=> D-Glucosamine 6-phosphate + Acetate (R02059, EC 3.5.1.25). Catalysed by N-acetylglucosamine-6-phosphate deacetylase: nagA (FBQ74_16170).
  N-Acetyl-D-glucosamine 6-phosphate <=> N-Acetylmuramic acid 6-phosphate. (R)-Lactate + N-Acetyl-D-glucosamine 6-phosphate <=> N-Acetylmuramic acid 6-phosphate + H2O (R08555, EC 4.2.1.126). Catalysed by N-acetylmuramic acid 6-phosphate etherase: murQ (FBQ74_15120).
  1-Aminocyclopropane-1-carboxylate <=> 2-Oxobutanoate. 1-Aminocyclopropane-1-carboxylate + H2O <=> 2-Oxobutanoate + Ammonia (R00997, EC 3.5.99.7). Catalysed by 1-aminocyclopropane-1-carboxylate deaminase: FBQ74_04170.
  Phosphatidylethanolamine <=> Phosphatidate. Phosphatidylethanolamine + H2O <=> Ethanolamine + Phosphatidate (R02051, EC 3.1.4.4). Catalysed by phospholipase D1/2: FBQ74_03395.
  CDP-diacylglycerol <=> Phosphatidylglycerophosphate. CDP-diacylglycerol + sn-Glycerol 3-phosphate <=> CMP + Phosphatidylglycerophosphate (R01801, EC 2.7.8.5). Catalysed by CDP-diacylglycerol---glycerol-3-phosphate 3-phosphatidyltransferase: pgsA (FBQ74_07975).
  Cardiolipin <=> Phosphatidylglycerol. Phosphatidylglycerol + Phosphatidylethanolamine <=> Cardiolipin + Ethanolamine (R11062, EC 2.7.8.-). Catalysed by cardiolipin synthase C: family.
  D-Glucose 6-phosphate <=> D-Glucose. ATP + D-Glucose <=> ADP + D-Glucose 6-phosphate (R00299, EC 2.7.1.2). Catalysed by glucokinase: FBQ74_07520.
  D-Glucose 6-phosphate <=> D-Fructose 6-phosphate (R00771, EC 5.3.1.9). Catalysed by glucose-6-phosphate isomerase: FBQ74_04245.
  D-Ornithine <=> 5-Amino-2-oxopentanoic acid. D-Ornithine + 2-Oxo acid <=> 5-Amino-2-oxopentanoic acid + D-Amino acid (R02459, EC 2.6.1.21). Catalysed by D-alanine transaminase: FBQ74_09395.
  Lactosylceramide <=> Glucosylceramide. Lactosylceramide + H2O <=> Glucosylceramide + D-Galactose (R03355, EC 3.2.1.23). Catalysed by beta-galactosidase: FBQ74_07670.
  Glutathione <=> Cys-Gly. Glutathione + H2O <=> Cys-Gly + L-Glutamate (R00494, EC 3.4.19.13). Catalysed by gamma-glutamyltranspeptidase / glutathione hydrolase: ggt (FBQ74_09230), ggt (FBQ74_15730).
  Cys-Gly <=> Glycine + L-Cysteine. Cys-Gly + H2O <=> L-Cysteine + Glycine (R00899, EC 3.4.11.1, 3.4.11.2, 3.4.11.23). Catalysed by leucyl aminopeptidase: pepA (FBQ74_03830); aminopeptidase N: pepN (FBQ74_08280); PepB aminopeptidase: pepB (FBQ74_02030).
  Glutathione <=> (5-L-Glutamyl)-L-amino acid. Glutathione + L-Amino acid <=> Cys-Gly + (5-L-Glutamyl)-L-amino acid (R01262, EC 2.3.2.2). Catalysed by gamma-glutamyltranspeptidase / glutathione hydrolase: ggt.
  Glutathione <=> R-S-Glutathione. RX + Glutathione <=> Halide + R-S-Glutathione (R03522, EC 2.5.1.18). Catalysed by glutathione S-transferase: FBQ74_00805, FBQ74_01720.
  R-S-Glutathione <=> R-S-Cysteinylglycine. R-S-Glutathione + H2O <=> R-S-Cysteinylglycine + L-Glutamate (R03916, EC 2.3.2.2). Catalysed by gamma-glutamyltranspeptidase / glutathione hydrolase: ggt.
  R-S-Cysteinylglycine <=> S-Substituted L-cysteine. R-S-Cysteinylglycine + H2O <=> S-Substituted L-cysteine + Glycine (R04951, EC 3.4.11.1, 3.4.11.2, 3.4.11.23). Catalysed by leucyl aminopeptidase: pepA; aminopeptidase N: pepN; PepB aminopeptidase: pepB.
  Glutathione disulfide <=> Glutathione. 2 Glutathione + NADP+ <=> Glutathione disulfide + NADPH + H+ (R00115, EC 1.8.1.7). Catalysed by glutathione reductase (NADPH): gorA (FBQ74_02190).
  Glutathione disulfide <=> Glutathione. 2 Glutathione + ROOH <=> Glutathione disulfide + H2O + ROH (R12578, EC 1.11.1.27). Catalysed by glutaredoxin/glutathione-dependent peroxiredoxin: FBQ74_00685.
  Peptide <=> L-Proline. Peptide + H2O <=> L-Proline + Peptide (R00135, EC 3.4.11.5). Catalysed by proline iminopeptidase: pip (FBQ74_02100).
  4-Carboxy-4-hydroxy-2-oxoadipate <=> Oxaloacetate. 4-Carboxy-4-hydroxy-2-oxoadipate <=> Oxaloacetate + Pyruvate (R00350, EC 4.1.3.17). Catalysed by 4-hydroxy-4-methyl-2-oxoglutarate aldolase: FBQ74_01830.
  4-Hydroxy-2-oxoglutarate <=> Glyoxylate. 4-Hydroxy-2-oxoglutarate <=> Pyruvate + Glyoxylate (R00470, EC 4.1.3.42). Catalysed by 2-dehydro-3-deoxyphosphogluconate aldolase / (4S)-4-hydroxy-2-oxoglutarate aldolase: FBQ74_07525.
  L-Asparagine <=> L-Aspartate. L-Asparagine + H2O <=> L-Aspartate + Ammonia (R00485, EC 3.5.1.1). Catalysed by L-asparaginase: ansA (FBQ74_07680); L-asparaginase / beta-aspartyl-peptidase: FBQ74_09960.
  ITP <=> IDP. ITP + H2O <=> IDP + Orthophosphate (R00719, EC 3.6.1.73). Catalysed by inosine/xanthosine triphosphatase: yjjX (FBQ74_16605).
  ITP <=> IMP. ITP + H2O <=> IMP + Diphosphate (R00720, EC 3.6.1.66). Catalysed by XTP/dITP diphosphohydrolase: rdgB; nucleoside triphosphate diphosphatase: mazG.
  ITP <=> IDP. ATP + IDP <=> ADP + ITP (R00722, EC 2.7.4.6). Catalysed by nucleoside-diphosphate kinase: FBQ74_05470.
  Ethanol <=> Acetaldehyde. Ethanol + NADP+ <=> Acetaldehyde + NADPH + H+ (R00746, EC 1.1.1.2). Catalysed by alcohol/geraniol dehydrogenase (NADP+): FBQ74_02735; alcohol dehydrogenase (NADP+): FBQ74_11005.
  Ethanol <=> Acetaldehyde. Ethanol + NAD+ <=> Acetaldehyde + NADH + H+ (R00754, EC 1.1.1.1). Catalysed by S-(hydroxymethyl)glutathione dehydrogenase / alcohol dehydrogenase: FBQ74_02970, FBQ74_11080.
  D-Ribose <=> D-Ribose 5-phosphate. ATP + D-Ribose <=> ADP + D-Ribose 5-phosphate (R01051, EC 2.7.1.15). Catalysed by ribokinase: FBQ74_04605.
  ADP-ribose <=> D-Ribose 5-phosphate. ADP-ribose + H2O <=> AMP + D-Ribose 5-phosphate (R01054, EC 3.6.1.13, 3.6.1.-). Catalysed by ADP-ribose diphosphatase: FBQ74_14600; ADP compounds hydrolase: nudE (FBQ74_16615).
  O-Acetyl-L-homoserine <=> L-Homocysteine. O-Acetyl-L-homoserine + Hydrogen sulfide <=> L-Homocysteine + Acetate (R01287, EC 2.5.1.49). Catalysed by O-acetylhomoserine (thiol)-lyase: FBQ74_03995, FBQ74_09260.
  1,4-beta-D-Xylan <=> D-Xylose. D-Xylose + 1,4-beta-D-Xylan <=> 1,4-beta-D-Xylan + H2O (R01433, EC 3.2.1.37). Catalysed by xylan 1,4-beta-xylosidase: FBQ74_00445.
  D-Xylose <=> D-Xylonolactone. D-Xylose + NAD+ <=> D-Xylonolactone + NADH + H+ (R01429, EC 1.1.1.175). Catalysed by D-xylose 1-dehydrogenase: FBQ74_03145.
  D-Xylonolactone <=> D-Xylonate. D-Xylonolactone + H2O <=> D-Xylonate (R02427, EC 3.1.1.110). Catalysed by xylono-1,5-lactonase: FBQ74_03155.
  D-Xylose <=> D-Xylulose (R01432, EC 5.3.1.5). Catalysed by xylose isomerase: xylA.
  Cob(I)alamin <=> Cobamide coenzyme. ATP + Cob(I)alamin <=> Triphosphate + Cobamide coenzyme (R01492, EC 2.5.1.17). Catalysed by cob(I)alamin adenosyltransferase: FBQ74_10205.
  Deoxycytidine <=> dCMP. dCMP + H2O <=> Deoxycytidine + Orthophosphate (R01664, EC 3.1.3.5, 3.1.3.89). Catalysed by 5'/3'-nucleotidase: surE; 5'-deoxynucleotidase: FBQ74_06760, FBQ74_09460.
  Pyridoxal <=> Pyridoxamine. Pyridoxamine + H2O + Oxygen <=> Pyridoxal + Ammonia + Hydrogen peroxide (R01710, EC 1.4.3.5). Catalysed by pyridoxamine 5'-phosphate oxidase: pdxH, FBQ74_09715.
  Pyridoxal <=> Pyridoxine. Pyridoxine + Oxygen <=> Pyridoxal + Hydrogen peroxide (R01711, EC 1.4.3.5). Catalysed by pyridoxamine 5'-phosphate oxidase: pdxH, FBQ74_09715.
  (R)-S-Lactoylglutathione <=> (R)-Lactate. (R)-S-Lactoylglutathione + H2O <=> Glutathione + (R)-Lactate (R01736, EC 3.1.2.6). Catalysed by hydroxyacylglutathione hydrolase: gloB (FBQ74_06625), FBQ74_15820.
  O-Acetyl-L-homoserine <=> L-Homoserine. Acetyl-CoA + L-Homoserine <=> CoA + O-Acetyl-L-homoserine (R01776, EC 2.3.1.31). Catalysed by homoserine O-acetyltransferase/O-succinyltransferase: FBQ74_10965; homoserine O-succinyltransferase/O-acetyltransferase: metA.
  D-Glucosamine <=> D-Glucosamine 6-phosphate. ATP + D-Glucosamine <=> ADP + D-Glucosamine 6-phosphate (R01961, EC 2.7.1.8). Catalysed by glucosamine kinase: FBQ74_16165.
  O-Acetyl-L-homoserine <=> L-Homocysteine. O-Acetyl-L-homoserine + Thiosulfate + Thioredoxin + H+ <=> L-Homocysteine + Sulfite + Thioredoxin disulfide + Acetate (R02026). Catalysed by O-acetylhomoserine (thiol)-lyase: FBQ74_03995, FBQ74_09260.
  Imidazole-4-acetaldehyde <=> Imidazole-4-acetate. Imidazole-4-acetaldehyde + NAD+ + H2O <=> Imidazole-4-acetate + NADH + H+ (R04065, EC 1.2.1.3). Catalysed by aldehyde dehydrogenase (NAD+): FBQ74_15155.
  Arachidonate <=> Phosphatidylcholine. Phosphatidylcholine + H2O <=> 1-Acyl-sn-glycero-3-phosphocholine + Arachidonate (R01317, EC 3.1.1.4). Catalysed by phospholipase A1/A2: FBQ74_05545.
  Nicotinamide-beta-riboside <=> Nicotinamide D-ribonucleotide. Nicotinamide D-ribonucleotide + H2O <=> Nicotinamide-beta-riboside + Orthophosphate (R02323, EC 3.1.3.5). Catalysed by 5'/3'-nucleotidase: surE.
  Nicotinamide D-ribonucleotide <=> NAD+. NAD+ + H2O <=> AMP + Nicotinamide D-ribonucleotide (R00103, EC 3.6.1.22, 3.6.1.9). Catalysed by NAD+ diphosphatase: nudC; nucleoside triphosphate diphosphatase: mazG.
  Nicotinamide D-ribonucleotide <=> NAD+. ATP + Nicotinamide D-ribonucleotide <=> Diphosphate + NAD+ (R00137, EC 2.7.7.18). Catalysed by nicotinate-nucleotide adenylyltransferase: nadD.
  Nicotinamide D-ribonucleotide <=> Nicotinate D-ribonucleotide. Nicotinamide D-ribonucleotide + H2O <=> Nicotinate D-ribonucleotide + Ammonia (R02322, EC 3.5.1.42). Catalysed by nicotinamide-nucleotide amidase: FBQ74_13300.
  Deoxycytidine <=> Deoxyuridine. Deoxycytidine + H2O <=> Deoxyuridine + Ammonia (R02485, EC 3.5.4.5). Catalysed by cytidine deaminase: cdd.
  Deoxyuridine <=> dUMP. ATP + Deoxyuridine <=> ADP + dUMP (R02099, EC 2.7.1.21). Catalysed by thymidine kinase: FBQ74_05000.
  Deoxyuridine <=> dUMP. dUMP + H2O <=> Deoxyuridine + Orthophosphate (R02102, EC 3.1.3.5, 3.1.3.89). Catalysed by 5'/3'-nucleotidase: surE; 5'-deoxynucleotidase: FBQ74_06760, FBQ74_09460.
  (R)-S-Lactoylglutathione <=> Methylglyoxal. (R)-S-Lactoylglutathione <=> Glutathione + Methylglyoxal (R02530, EC 4.4.1.5). Catalysed by lactoylglutathione lyase: gloA (FBQ74_09510).
  beta-D-Fructose 6-phosphate <=> alpha-D-Glucose 6-phosphate. alpha-D-Glucose 6-phosphate <=> beta-D-Fructose 6-phosphate (R02740, EC 5.3.1.9). Catalysed by glucose-6-phosphate isomerase: FBQ74_04245.
  2-Deoxy-D-ribose 5-phosphate <=> Deoxyribose. 2-Deoxy-D-ribose 5-phosphate + ADP <=> Deoxyribose + ATP (R02750, EC 2.7.1.15). Catalysed by ribokinase: FBQ74_04605.
  3-Oxoacyl-[acyl-carrier protein] <=> (3R)-3-Hydroxyacyl-[acyl-carrier protein]. (3R)-3-Hydroxyacyl-[acyl-carrier protein] + NADP+ <=> 3-Oxoacyl-[acyl-carrier protein] + NADPH + H+ (R02767, EC 1.1.1.100). Catalysed by 3-oxoacyl-[acyl-carrier protein] reductase: fabG.
  (3R)-3-Hydroxyacyl-[acyl-carrier protein] <=> trans-2,3-Dehydroacyl-[acyl-carrier protein]. (3R)-3-Hydroxyacyl-[acyl-carrier protein] <=> trans-2,3-Dehydroacyl-[acyl-carrier protein] + H2O (R10208, EC 4.2.1.59). Catalysed by 3-hydroxyacyl-[acyl-carrier protein] dehydratase / trans-2-decenoyl-[acyl-carrier protein] isomerase: fabA; 3-hydroxyacyl-[acyl-carrier-protein] dehydratase: fabZ.
  UDP-N-acetylmuramoyl-L-alanine <=> UDP-N-acetylmuramoyl-L-alanyl-D-glutamate. ATP + UDP-N-acetylmuramoyl-L-alanine + D-Glutamate <=> ADP + Orthophosphate + UDP-N-acetylmuramoyl-L-alanyl-D-glutamate (R02783, EC 6.3.2.9). Catalysed by UDP-N-acetylmuramoylalanine--D-glutamate ligase: murD (FBQ74_04405).
  UDP-N-acetylmuramoyl-L-alanyl-gamma-D-glutamyl-L-lysine <=> UDPMurNAc(oyl-L-Ala-D-gamma-Glu-L-Lys-D-Ala-D-Ala). ATP + UDP-N-acetylmuramoyl-L-alanyl-gamma-D-glutamyl-L-lysine + D-Alanyl-D-alanine <=> ADP + Orthophosphate + UDPMurNAc(oyl-L-Ala-D-gamma-Glu-L-Lys-D-Ala-D-Ala) (R04573, EC 6.3.2.10). Catalysed by UDP-N-acetylmuramoyl-tripeptide--D-alanyl-D-alanine ligase: murF.
  UDPMurNAc(oyl-L-Ala-D-gamma-Glu-L-Lys-D-Ala-D-Ala) <=> MurAc(oyl-L-Ala-D-gamma-Glu-L-Lys-D-Ala-D-Ala)-diphospho-undecaprenol. UDPMurNAc(oyl-L-Ala-D-gamma-Glu-L-Lys-D-Ala-D-Ala) + di-trans,poly-cis-Undecaprenyl phosphate <=> UMP + MurAc(oyl-L-Ala-D-gamma-Glu-L-Lys-D-Ala-D-Ala)-diphospho-undecaprenol (R05629, EC 2.7.8.13). Catalysed by phospho-N-acetylmuramoyl-pentapeptide-transferase: mraY.
  MurAc(oyl-L-Ala-D-gamma-Glu-L-Lys-D-Ala-D-Ala)-diphospho-undecaprenol <=> Undecaprenyl-diphospho-N-acetylmuramoyl-(N-acetylglucosamine)-L-alanyl-gamma-D-glutamyl-L-lysyl-D-alanyl-D-alanine. MurAc(oyl-L-Ala-D-gamma-Glu-L-Lys-D-Ala-D-Ala)-diphospho-undecaprenol + UDP-N-acetyl-alpha-D-glucosamine <=> Undecaprenyl-diphospho-N-acetylmuramoyl-(N-acetylglucosamine)-L-alanyl-gamma-D-glutamyl-L-lysyl-D-alanyl-D-alanine + UDP (R05662, EC 2.4.1.227). Catalysed by UDP-N-acetylglucosamine--N-acetylmuramyl-(pentapeptide) pyrophosphoryl-undecaprenol N-acetylglucosamine transferase: murG.
  XTP <=> Xanthosine 5'-phosphate. XTP + H2O <=> Xanthosine 5'-phosphate + Diphosphate (R02720, EC 3.6.1.66). Catalysed by XTP/dITP diphosphohydrolase: rdgB.
  Pantetheine <=> Pantetheine 4'-phosphate. ATP + Pantetheine <=> ADP + Pantetheine 4'-phosphate (R02971, EC 2.7.1.33). Catalysed by type III pantothenate kinase: FBQ74_02550.
  Leukotriene B4 <=> Leukotriene A4. Leukotriene A4 + H2O <=> Leukotriene B4 (R03057, EC 3.3.2.6). Catalysed by leukotriene-A4 hydrolase: FBQ74_10020.
  N-Formyl-L-aspartate <=> L-Aspartate. N-Formyl-L-aspartate + H2O <=> Formate + L-Aspartate (R00526, EC 3.5.1.15). Catalysed by aspartoacylase: FBQ74_04470.
  UDP-N-acetylmuramoyl-L-alanine <=> UDP-N-acetylmuramate. ATP + UDP-N-acetylmuramate + L-Alanine <=> ADP + Orthophosphate + UDP-N-acetylmuramoyl-L-alanine (R03193, EC 6.3.2.8). Catalysed by UDP-N-acetylmuramate--alanine ligase: murC (FBQ74_04420).
  4-Trimethylammoniobutanal <=> 4-Trimethylammoniobutanoate. 4-Trimethylammoniobutanal + NAD+ + H2O <=> 4-Trimethylammoniobutanoate + NADH + H+ (R03283, EC 1.2.1.3). Catalysed by aldehyde dehydrogenase (NAD+): FBQ74_15155.
  3'-AMP <=> Adenosine. 3'-AMP + H2O <=> Adenosine + Orthophosphate (R01562, EC 3.1.3.6). Catalysed by 5'/3'-nucleotidase: surE.
  3'-UMP <=> Uridine. 3'-UMP + H2O <=> Uridine + Orthophosphate (R01877, EC 3.1.3.6). Catalysed by 5'/3'-nucleotidase: surE.
  Carbamate <=> Carbamoyl phosphate. ATP + Carbamate <=> ADP + Carbamoyl phosphate (R01395, EC 6.3.5.5). Catalysed by carbamoyl-phosphate synthase large subunit: carB; carbamoyl-phosphate synthase small subunit: carA.
  L-Selenocysteine <=> L-Alanine + Hydrogen selenide. L-Selenocysteine + Reduced acceptor <=> Hydrogen selenide + L-Alanine + Acceptor (R03599, EC 4.4.1.16). Catalysed by cysteine desulfurase / selenocysteine lyase: sufS (FBQ74_05450).
  Linoleate <=> Phosphatidylcholine. Phosphatidylcholine + H2O <=> 1-Acyl-sn-glycero-3-phosphocholine + Linoleate (R07064, EC 3.1.1.4). Catalysed by phospholipase A1/A2: FBQ74_05545.
  Glutaminyl-tRNA <=> L-Glutamine. ATP + L-Glutamine + tRNA(Gln) <=> AMP + Diphosphate + Glutaminyl-tRNA (R03652, EC 6.1.1.18). Catalysed by glutaminyl-tRNA synthetase: glnS (FBQ74_08690).
  Phylloquinone <=> Phylloquinol. Phylloquinone + NADH + H+ <=> Phylloquinol + NAD+ (R03816, EC 1.6.5.2). Catalysed by NAD(P)H dehydrogenase (quinone): wrbA, FBQ74_16110.
  3'-CMP <=> Cytidine. 3'-CMP + H2O <=> Cytidine + Orthophosphate (R02370, EC 3.1.3.6). Catalysed by 5'/3'-nucleotidase: surE.
  3-Hydroxyisovaleryl-CoA <=> 3-Methylcrotonyl-CoA. 3-Hydroxyisovaleryl-CoA <=> 3-Methylcrotonyl-CoA + H2O (R04137, EC 4.2.1.17). Catalysed by 3-hydroxyacyl-CoA dehydrogenase / enoyl-CoA hydratase / 3-hydroxybutyryl-CoA epimerase: fadJ; 3-hydroxyacyl-CoA dehydrogenase / enoyl-CoA hydratase / 3-hydroxybutyryl-CoA epimerase / enoyl-CoA isomerase: fadB.
  (2S,3S)-3-Hydroxy-2-methylbutanoyl-CoA <=> 2-Methylacetoacetyl-CoA. (2S,3S)-3-Hydroxy-2-methylbutanoyl-CoA + NAD+ <=> 2-Methylacetoacetyl-CoA + NADH + H+ (R04203, EC 1.1.1.35). Catalysed by 3-hydroxyacyl-CoA dehydrogenase / enoyl-CoA hydratase / 3-hydroxybutyryl-CoA epimerase: fadJ; 3-hydroxyacyl-CoA dehydrogenase / enoyl-CoA hydratase / 3-hydroxybutyryl-CoA epimerase / enoyl-CoA isomerase: fadB.
  (2S,3S)-3-Hydroxy-2-methylbutanoyl-CoA <=> 2-Methylbut-2-enoyl-CoA. (2S,3S)-3-Hydroxy-2-methylbutanoyl-CoA <=> 2-Methylbut-2-enoyl-CoA + H2O (R04204, EC 4.2.1.17). Catalysed by 3-hydroxyacyl-CoA dehydrogenase / enoyl-CoA hydratase / 3-hydroxybutyryl-CoA epimerase: fadJ; 3-hydroxyacyl-CoA dehydrogenase / enoyl-CoA hydratase / 3-hydroxybutyryl-CoA epimerase / enoyl-CoA isomerase: fadB.
  2-Methylbut-2-enoyl-CoA <=> (S)-2-Methylbutanoyl-CoA. (S)-2-Methylbutanoyl-CoA + Acceptor <=> 2-Methylbut-2-enoyl-CoA + Reduced acceptor (R03172, EC 1.3.8.7). Catalysed by acyl-CoA dehydrogenase: FBQ74_07000.
  O-1-Alk-1-enyl-2-acyl-sn-glycero-3-phosphoethanolamine <=> 2-Acyl-1-(1-alkenyl)-sn-glycero-3-phosphate. O-1-Alk-1-enyl-2-acyl-sn-glycero-3-phosphoethanolamine + H2O <=> 2-Acyl-1-(1-alkenyl)-sn-glycero-3-phosphate + Ethanolamine (R07385, EC 3.1.4.4). Catalysed by phospholipase D1/2: FBQ74_03395.
  5-Hydroxyindoleacetaldehyde <=> 5-Hydroxyindoleacetate. 5-Hydroxyindoleacetaldehyde + NAD+ + H2O <=> 5-Hydroxyindoleacetate + H+ + NADH (R04903, EC 1.2.1.3). Catalysed by aldehyde dehydrogenase (NAD+): FBQ74_15155.
  L-Selenocystathionine <=> Selenohomocysteine. L-Selenocystathionine + H2O <=> Selenohomocysteine + Ammonia + Pyruvate (R04941, EC 4.4.1.13). Catalysed by cysteine-S-conjugate beta-lyase: FBQ74_03945, FBQ74_07955.
  Selenohomocysteine <=> L-Selenomethionine. Selenohomocysteine + 5-Methyltetrahydropteroyltri-L-glutamate <=> L-Selenomethionine + Tetrahydropteroyltri-L-glutamate (R09365, EC 2.1.1.13, 2.1.1.14). Catalysed by 5-methyltetrahydrofolate--homocysteine methyltransferase: metH; 5-methyltetrahydropteroyltriglutamate--homocysteine methyltransferase: metE.
  L-Selenomethionine <=> Selenomethionyl-tRNA(Met). ATP + L-Selenomethionine + tRNA(Met) <=> AMP + Diphosphate + Selenomethionyl-tRNA(Met) (R04773, EC 6.1.1.10). Catalysed by methionyl-tRNA synthetase: metG (FBQ74_06635).
  Guanosine 3'-phosphate <=> Guanosine. Guanosine 3'-phosphate + H2O <=> Guanosine + Orthophosphate (R02148, EC 3.1.3.6). Catalysed by 5'/3'-nucleotidase: surE.
  trans-3-Chloroacrylic acid <=> trans-3-Chloroallyl aldehyde. trans-3-Chloroallyl aldehyde + H2O <=> trans-3-Chloroacrylic acid + 2 H+ (R05237, EC 1.2.1.3). Catalysed by aldehyde dehydrogenase (NAD+): FBQ74_15155.
  trans-3-Chloroallyl aldehyde <=> trans-3-Chloro-2-propene-1-ol. trans-3-Chloro-2-propene-1-ol + NAD+ <=> trans-3-Chloroallyl aldehyde + NADH + H+ (R05233, EC 1.1.1.1). Catalysed by S-(hydroxymethyl)glutathione dehydrogenase / alcohol dehydrogenase: FBQ74_02970, FBQ74_11080.
  cis-3-Chloroacrylic acid <=> cis-3-Chloroallyl aldehyde. cis-3-Chloroallyl aldehyde + H2O <=> cis-3-Chloroacrylic acid + 2 H+ (R05238, EC 1.2.1.3). Catalysed by aldehyde dehydrogenase (NAD+): FBQ74_15155.
  cis-3-Chloroallyl aldehyde <=> cis-3-Chloro-2-propene-1-ol. cis-3-Chloro-2-propene-1-ol + NAD+ <=> cis-3-Chloroallyl aldehyde + NADH + H+ (R05234, EC 1.1.1.1). Catalysed by S-(hydroxymethyl)glutathione dehydrogenase / alcohol dehydrogenase: FBQ74_02970, FBQ74_11080.
  Chloroacetic acid <=> Chloroacetaldehyde. Chloroacetaldehyde + NAD+ + H2O <=> Chloroacetic acid + NADH + H+ (R05286, EC 1.2.1.3). Catalysed by aldehyde dehydrogenase (NAD+): FBQ74_15155.
  Chloroacetic acid <=> Glycolate. Chloroacetic acid + H2O <=> Glycolate + Hydrochloric acid (R05287, EC 3.8.1.2). Catalysed by 2-haloacid dehalogenase: FBQ74_01455.
  Reduced riboflavin <=> Riboflavin. Reduced riboflavin + NADP+ <=> Riboflavin + NADPH + H+ (R05707, EC 1.5.1.41). Catalysed by NAD(P)H-flavin reductase: FBQ74_02305.
  1-(1-Alkenyl)-sn-glycero-3-phosphoethanolamine <=> O-1-Alk-1-enyl-2-acyl-sn-glycero-3-phosphoethanolamine. O-1-Alk-1-enyl-2-acyl-sn-glycero-3-phosphoethanolamine + H2O <=> 1-(1-Alkenyl)-sn-glycero-3-phosphoethanolamine + Carboxylate (R07379, EC 3.1.1.4). Catalysed by phospholipase A1/A2: FBQ74_05545.
  Reduced riboflavin <=> Riboflavin. Reduced riboflavin + NAD+ <=> Riboflavin + NADH + H+ (R09750, EC 1.5.1.41). Catalysed by NAD(P)H-flavin reductase: FBQ74_02305.
  Linamarin <=> Acetone cyanohydrin. Linamarin + H2O <=> Acetone cyanohydrin + beta-D-Glucose (R10040, EC 3.2.1.21). Catalysed by beta-glucosidase: FBQ74_00670, FBQ74_01105; beta-glucosidase: FBQ74_01060.
  (S)-2-Aminobutanoate <=> 2-Oxobutanoate. (S)-2-Aminobutanoate + 2-Oxoglutarate <=> 2-Oxobutanoate + L-Glutamate (R10991, EC 2.6.1.42). Catalysed by branched-chain amino acid aminotransferase: FBQ74_16885.
  (S)-2-Aminobutanoate <=> gamma-L-Glutamyl-L-2-aminobutyrate. ATP + L-Glutamate + (S)-2-Aminobutanoate <=> ADP + Orthophosphate + gamma-L-Glutamyl-L-2-aminobutyrate (R10993, EC 6.3.2.2). Catalysed by glutamate---cysteine ligase: FBQ74_12100.
  gamma-L-Glutamyl-L-2-aminobutyrate <=> Ophthalmate. ATP + gamma-L-Glutamyl-L-2-aminobutyrate + Glycine <=> ADP + Orthophosphate + Ophthalmate (R10994, EC 6.3.2.3). Catalysed by glutathione synthase: gshB.
  H. pylori KDO2-lipid IVA <=> Stearoyl-KDO2-lipid IVA. Octadecanoyl-[acyl-carrier protein] + H. pylori KDO2-lipid IVA <=> Stearoyl-KDO2-lipid IVA + Acyl-carrier protein (R12193, EC 2.3.1.-). Catalysed by Kdo2-lipid IVA lauroyltransferase/acyltransferase: lpxL.
  Acyl-[acyl-carrier protein] <=> Acyl phosphate. Acyl-[acyl-carrier protein] + Orthophosphate <=> Acyl phosphate + Acyl-carrier protein (R12240, EC 2.3.1.274). Catalysed by phosphate acyltransferase: plsX (FBQ74_09770).
  Daidzin <=> Daidzein. Daidzin + H2O <=> Daidzein + beta-D-Glucose (R13051, EC 3.2.1.21). Catalysed by beta-glucosidase: FBQ74_00670, FBQ74_01105; beta-glucosidase: FBQ74_01060.
  Acyl-[acyl-carrier protein] + Malonyl-[acyl-carrier protein] <=> 3-Oxoacyl-[acyl-carrier protein] + CO2 + Acyl-carrier protein (R02768, EC 2.3.1.179, 2.3.1.41). Catalysed by 3-oxoacyl-[acyl-carrier-protein] synthase I: fabB; 3-oxoacyl-[acyl-carrier-protein] synthase II: fabF.

Other genes on the map:
  ccoN (FBQ74_08100): cytochrome-c oxidase, cbb3-type subunit I [K00404; EC 7.1.1.9]
  ccoO (FBQ74_08095): cytochrome-c oxidase, cbb3-type subunit II [K00405]
  ccoP (FBQ74_08085): cytochrome-c oxidase, cbb3-type subunit III [K00406]
  FBQ74_08090: cbb3-type cytochrome c oxidase subunit 3 [K00407]
  petA (FBQ74_14000): ubiquinol-cytochrome c reductase iron-sulfur subunit [K00411; EC 7.1.1.8]
  FBQ74_13995: cytochrome b [K00412]
  FBQ74_13990: cytochrome c1 [K00413]
  cydX (FBQ74_16005): cytochrome bd-I oxidase subunit CydX [K00424; EC 7.1.1.7]
  FBQ74_03255: acyl-CoA desaturase [K00507; EC 1.14.19.1]
  atpB (FBQ74_17110): F0F1 ATP synthase subunit [K02108]
  atpF (FBQ74_17100): F0F1 ATP synthase subunit [K02109]
  atpE (FBQ74_17105): F0F1 ATP synthase subunit [K02110]
  atpA (FBQ74_17090): F0F1 ATP synthase subunit alpha [K02111; EC 7.1.2.2, 7.2.2.1]
  atpD (FBQ74_17080): F0F1 ATP synthase subunit beta [K02112; EC 7.1.2.2, 7.2.2.1]
  atpH (FBQ74_17095): F0F1 ATP synthase subunit delta [K02113]
  atpC (FBQ74_17075): F0F1 ATP synthase subunit epsilon [K02114]
  atpG (FBQ74_17085): F0F1 ATP synthase subunit gamma [K02115]
  FBQ74_16840: cytochrome c oxidase assembly protein [K02258]
  ctaD (FBQ74_16845): cytochrome c oxidase subunit I [K02274; EC 7.1.1.9]
  coxB (FBQ74_16850): cytochrome c oxidase subunit II [K02275; EC 7.1.1.9]
  FBQ74_16835: cytochrome c oxidase subunit 3 [K02276; EC 7.1.1.9]
  cyoC (FBQ74_03465): cytochrome o ubiquinol oxidase subunit III [K02299]
  cyoD (FBQ74_03460): cytochrome o ubiquinol oxidase subunit IV [K02300]
  FBQ74_04385: peptidoglycan glycosyltransferase FtsI [K03587; EC 3.4.16.4]
  FBQ74_16080: NAD(P)/FAD-dependent oxidoreductase [K03885; EC 1.6.5.9]
  mrcB (FBQ74_15770): penicillin-binding protein 1B [K05365; EC 2.4.99.28, 3.4.16.4]
  FBQ74_15580: penicillin-binding protein 1A [K05366; EC 2.4.99.28, 3.4.16.4]
  mrdA (FBQ74_09115): penicillin-binding protein 2 [K05515; EC 3.4.16.4]
  FBQ74_09130: D-alanyl-D-alanine carboxypeptidase [K07258; EC 3.4.16.4]
  FBQ74_06305: fumarylacetoacetate hydrolase family protein [K29029; EC 5.3.2.2]

Name of this pathway: Metabolic pathways - Salinimonas iocasae
KEGG pathway salk01100

Modules complete in this genome:
  Valine/isoleucine biosynthesis, pyruvate => valine / 2-oxobutanoate => isoleucine (M00019)
  Serine biosynthesis, glycerate-3P => serine (M00020)
  Cysteine biosynthesis, serine => cysteine (M00021)
  Shikimate pathway, phosphoenolpyruvate + erythrose-4P => chorismate (M00022)
  Tryptophan biosynthesis, chorismate => tryptophan (M00023)
  Riboflavin biosynthesis, plants and bacteria, GTP => riboflavin/FMN/FAD (M00125)
  Tetrahydrofolate biosynthesis, GTP => THF (M00126)
  Histidine biosynthesis, PRPP => histidine (M00026)
  De novo purine biosynthesis, PRPP + glutamine => IMP (M00048)
  Adenine ribonucleotide biosynthesis, IMP => ADP,ATP (M00049)
  Guanine ribonucleotide biosynthesis, IMP => GDP,GTP (M00050)
  Pyrimidine ribonucleotide biosynthesis, UMP => UDP/UTP,CDP/CTP (M00052)
  Cytochrome c oxidase, cbb3-type (M00156)
  Deoxyribonucleotide biosynthesis, ADP/GDP/CDP/UDP => dATP/dGTP/dCTP/dUTP (M00053)
  Leucine degradation, leucine => acetoacetate + acetyl-CoA (M00036)
  beta-Oxidation, acyl-CoA synthesis (M00086)
  Glucuronate degradation, glucuronate => pyruvate + glyceraldehyde-3P (M00061)
  CMP-KDO biosynthesis, ribulose-5P => CMP-KDO (M00063)
  Cytochrome bd ubiquinol oxidase (M00153)
  Histidine degradation, histidine => N-formiminoglutamate => glutamate (M00045)
  Succinate dehydrogenase, prokaryotes (M00149)
  Citrate cycle, first carbon oxidation, oxaloacetate => 2-oxoglutarate (M00010)
  Citrate cycle, second carbon oxidation, 2-oxoglutarate => oxaloacetate (M00011)
  Glyoxylate cycle (M00012)
  Glycolysis, core module involving three-carbon compounds (M00002)
  Gluconeogenesis, oxaloacetate => fructose-6P (M00003)
  Pentose phosphate pathway (Pentose phosphate cycle) (M00004)
  PRPP biosynthesis, ribose-5P => PRPP (M00005)
  Pentose phosphate pathway, oxidative phase, glucose-6P => ribulose-5P (M00006)
  Glycolysis (Embden-Meyerhof pathway), glucose => pyruvate (M00001)
  NAD biosynthesis, aspartate => quinolinate => NAD (M00115)
  Ubiquinone biosynthesis, prokaryotes, chorismate (+ polyprenyl-PP) => ubiquinol (M00117)
  Glutathione biosynthesis, glutamate => glutathione (M00118)
  Pentose phosphate pathway, non-oxidative phase, fructose-6P => ribose-5P (M00007)
  Entner-Doudoroff pathway, glucose-6P => glyceraldehyde-3P + pyruvate (M00008)
  Citrate cycle (TCA cycle, Krebs cycle) (M00009)
  Proline biosynthesis, glutamate => proline (M00015)
  Lysine biosynthesis, succinyl-DAP pathway, aspartate => lysine (M00016)
  Threonine biosynthesis, aspartate => homoserine => threonine (M00018)
  Coenzyme A biosynthesis, pantothenate => CoA (M00120)
  Heme biosynthesis, plants and bacteria, glutamate => heme (M00121)
  Biotin biosynthesis, pimeloyl-ACP/CoA => biotin (M00123)
  Pyridoxal phosphate biosynthesis, erythrose-4P => pyridoxal-P (M00124)
  Assimilatory sulfate reduction, sulfate => H2S (M00176)
  Cytochrome bc1 complex respiratory unit (M00151)
  Cytochrome c oxidase, prokaryotes (M00155)
  UDP-Glc biosynthesis, Glc => UDP-Glc (M00549)
  Betaine biosynthesis, choline => betaine (M00555)
  Glycine cleavage system (M00621)
  Galactose degradation, Leloir pathway, galactose => alpha-D-glucose-1P (M00632)
  Cytochrome o ubiquinol oxidase (M00417)
  UDP-Gal biosynthesis, Gal => UDP-Gal (M00554)
  Isoleucine biosynthesis, threonine => 2-oxobutanoate => isoleucine (M00570)
  F-type ATPase, prokaryotes and chloroplasts (M00157)
  Leucine biosynthesis, 2-oxoisovalerate => 2-oxoisocaproate (M00432)
  Fatty acid biosynthesis, elongation (M00083)
  CAM (Crassulacean acid metabolism), dark (M00168)
  Pyruvate oxidation, pyruvate => acetyl-CoA (M00307)
  beta-Oxidation (M00087)
  Phosphatidylethanolamine (PE) biosynthesis, PA => PS => PE (M00093)
  Arginine biosynthesis, ornithine => arginine (M00844)
  Siroheme biosynthesis, glutamyl-tRNA => siroheme (M00846)
  Glycogen degradation, glycogen => glucose-6P (M00855)
  dTDP-L-Rha biosynthesis, Glc-1P => dTDP-L-Rha (M00793)
  Glycogen biosynthesis, glucose-1P => glycogen/starch (M00854)
  Lipoic acid biosynthesis, plants and bacteria, octanoyl-ACP => dihydrolipoyl-E2/H (M00881)
  Molybdenum cofactor biosynthesis, GTP => molybdenum cofactor (M00880)
  Proline degradation, proline => glutamate (M00970)
  Guanine ribonucleotide degradation, GMP => Urate (M00959)
  UDP-GlcNAc biosynthesis, prokaryotes, Fru-6P => UDP-GlcNAc (M00909)
  Adenine ribonucleotide degradation, AMP => Urate (M00958)
  UDP-MurNAc biosynthesis, Fru-6P => UDP-MurNAc (M00995)
  UDP-GlcA/GalA biosynthesis, UDP-Glc => UDP-GlcA => UDP-GalA (M00999)
  UDP-ManNAcA biosynthesis, UDP-GlcNAc => UDP-ManNAcA (M01014)
  Methylcitrate cycle (M00982)

Related pathways:
  Glycolysis / Gluconeogenesis; Citrate cycle (TCA cycle); Pentose phosphate pathway; Pentose and glucuronate interconversions; Fructose and mannose metabolism; Galactose metabolism; Ascorbate and aldarate metabolism; Fatty acid biosynthesis; Fatty acid degradation; Mycolic acid biosynthesis; Ubiquinone and other terpenoid-quinone biosynthesis; Oxidative phosphorylation; Arginine biosynthesis; Purine metabolism; Pyrimidine metabolism; Alanine, aspartate and glutamate metabolism; Glycine, serine and threonine metabolism; Monobactam biosynthesis; Cysteine and methionine metabolism; Valine, leucine and isoleucine degradation; Valine, leucine and isoleucine biosynthesis; Lysine biosynthesis; Lysine degradation; Arginine and proline metabolism; Carbapenem biosynthesis; Histidine metabolism; Tyrosine metabolism; Phenylalanine metabolism; Benzoate degradation; Tryptophan metabolism; Phenylalanine, tyrosine and tryptophan biosynthesis; Novobiocin biosynthesis; beta-Alanine metabolism; Taurine and hypotaurine metabolism; Selenocompound metabolism; Cyanoamino acid metabolism; D-Amino acid metabolism; Glutathione metabolism; Starch and sucrose metabolism; Other glycan degradation; Amino sugar and nucleotide sugar metabolism; Streptomycin biosynthesis; Polyketide sugar unit biosynthesis; Acarbose and validamycin biosynthesis; Lipopolysaccharide biosynthesis; Biosynthesis of various nucleotide sugars; O-Antigen repeat unit biosynthesis; Exopolysaccharide biosynthesis; Peptidoglycan biosynthesis; Teichoic acid biosynthesis; Glycerolipid metabolism; Inositol phosphate metabolism; Glycerophospholipid metabolism; Ether lipid metabolism; Arachidonic acid metabolism; alpha-Linolenic acid metabolism; Sphingolipid metabolism; Pyruvate metabolism; Chloroalkane and chloroalkene degradation; Naphthalene degradation; Aminobenzoate degradation; Glyoxylate and dicarboxylate metabolism; Nitrotoluene degradation; Propanoate metabolism; Styrene degradation; Butanoate metabolism; C5-Branched dibasic acid metabolism; One carbon pool by folate; Methane metabolism; Carbon fixation by Calvin cycle; Other carbon fixation pathways; Thiamine metabolism; Riboflavin metabolism; Vitamin B6 metabolism; Nicotinate and nicotinamide metabolism; Pantothenate and CoA biosynthesis; Biotin metabolism; Lipoic acid metabolism; Folate biosynthesis; Porphyrin metabolism; Terpenoid backbone biosynthesis; Pinene, camphor and geraniol degradation; Nitrogen metabolism; Sulfur metabolism; Caprolactam degradation; Degradation of flavonoids; Steroid degradation; Biosynthesis of various plant secondary metabolites; Biosynthesis of unsaturated fatty acids
